tRNA charging in an organism or community that the file does not name
Subsystem of output_orthofinder_from_LF82 (PaulineGHG/aucomana), a genome-scale metabolic model of an organism or community that the file does not name. It holds 21 reactions and 24 genes.

1. alanyl-tRNA synthetase (ALANINE--TRNA-LIGASE-RXN)
   a tRNAAla + ATP + L-alanine -> an L-alanyl-[tRNAAla] + diphosphate + AMP  (cytosol)
   Genes: EC042_2890

2. Arginyl-tRNA synthetase (ARGININE--TRNA-LIGASE-RXN)
   a tRNAArg + L-arginine + ATP -> an L-arginyl-[tRNAArg] + diphosphate + AMP  (cytosol)
   Genes: EC042_2043

3. Asparaginyl-tRNA synthetase (ASPARAGINE--TRNA-LIGASE-RXN)
   tRNAAsn + ATP + L-asparagine -> an L-asparaginyl-[tRNAAsn] + diphosphate + AMP  (cytosol)
   Genes: EC042_1021

4. Aspartyl-tRNA synthetase (ASPARTATE--TRNA-LIGASE-RXN)
   ATP + tRNAasp + L-aspartate -> an L-aspartyl-[tRNAasp] + diphosphate + AMP  (cytosol)
   Genes: EC042_2033

5. Cysteinyl-tRNA synthetase (CYSTEINE--TRNA-LIGASE-RXN)
   a tRNACys + ATP + L-cysteine -> an L-cysteinyl-[tRNACys] + diphosphate + AMP  (cytosol)
   Genes: EC042_0569

6. glutamyl-tRNA synthetase (GLURS-RXN)
   ATP + a tRNAglu + L-glutamate -> an L-glutamyl-[tRNAGlu] + diphosphate + AMP  (cytosol)
   Genes: EC042_2616

7. glutaminyl-tRNA synthetase (GLUTAMINE--TRNA-LIGASE-RXN)
   a tRNAGln + ATP + L-glutamine -> an L-glutaminyl-[tRNAGln] + diphosphate + AMP  (cytosol)
   Genes: EC042_0708

8. glycyl-tRNA synthetase (GLYCINE--TRNA-LIGASE-RXN)
   a tRNAGly + glycine + ATP -> a glycyl-[tRNAGly] + diphosphate + AMP  (cytosol)
   Genes: (EC042_3865) or (EC042_3864)

9. Histidyl-tRNA synthetase (HISTIDINE--TRNA-LIGASE-RXN)
   a tRNAHis + ATP + L-histidine -> an L-histidyl-[tRNAHis] + diphosphate + AMP  (cytosol)
   Genes: EC042_2718

10. Isoleucyl-tRNA synthetase (ISOLEUCINE--TRNA-LIGASE-RXN)
   a tRNAIle + L-isoleucine + ATP -> an L-isoleucyl-[tRNAIle] + diphosphate + AMP  (cytosol)
   Genes: EC042_0028

11. Leucyl-tRNA synthetase (LEUCINE--TRNA-LIGASE-RXN)
   a tRNALeu + ATP + L-leucine -> an L-leucyl-[tRNALeu] + diphosphate + AMP  (cytosol)
   Genes: EC042_0677

12. Lysyl-tRNA synthetase (LYSINE--TRNA-LIGASE-RXN)
   L-lysine + ATP + a tRNALys -> an L-lysyl-[tRNALys] + diphosphate + AMP  (cytosol)
   Genes: (EC042_4495) or (EC042_3101) or (EC042_4631)

13. Methionyl-tRNA synthetase (METHIONINE--TRNA-LIGASE-RXN)
   elongator tRNAMet + ATP + L-methionine -> an L-methionyl-[elongator tRNAMet] + diphosphate + AMP  (cytosol)
   Genes: EC042_2346

14. Phenylalanyl-tRNA synthetase (PHENYLALANINE--TRNA-LIGASE-RXN)
   ATP + a tRNAPhe + L-phenylalanine -> an L-phenylalanyl-[tRNAPhe] + diphosphate + AMP  (cytosol)
   Genes: (EC042_1881) or (EC042_1880)

15. Prolyl-tRNA synthetase (PROLINE--TRNA-LIGASE-RXN)
   a tRNAPro + L-proline + ATP -> an L-prolyl-[tRNAPro] + diphosphate + AMP  (cytosol)
   Genes: EC042_0193

16. Methionyl-tRNA synthetase (RXN-16165)
   initiator tRNAMet + L-methionine + ATP -> an L-methionyl-[initiator tRNAMet] + diphosphate + AMP  (cytosol)
   Genes: EC042_2346

17. Seryl-tRNA synthetase, also charges selenocysteinyl-tRNA with serine (SERINE--TRNA-LIGASE-RXN)
   a tRNAser + L-serine + ATP -> an L-seryl-[tRNAser] + diphosphate + AMP  (cytosol)
   Genes: EC042_0985

18. Threonyl-tRNA synthetase (THREONINE--TRNA-LIGASE-RXN)
   a tRNAThr + L-threonine + ATP -> an L-threonyl-[tRNAThr] + diphosphate + AMP  (cytosol)
   Genes: EC042_1885

19. Tryptophanyl-tRNA synthetase (TRYPTOPHAN--TRNA-LIGASE-RXN)
   a tRNATrp + ATP + L-tryptophan -> AMP + diphosphate + an L-tryptophanyl-[tRNATrp]  (cytosol)
   Genes: EC042_3645

20. Tyrosyl-tRNA synthetase (TYROSINE--TRNA-LIGASE-RXN)
   a tRNATyr + L-tyrosine + ATP -> an L-tyrosyl-[tRNATyr] + diphosphate + AMP  (cytosol)
   Genes: EC042_1806

21. Valyl-tRNA synthetase (VALINE--TRNA-LIGASE-RXN)
   a tRNAVal + L-valine + ATP -> an L-valyl-[tRNAVal] + diphosphate + AMP  (cytosol)
   Genes: EC042_4733

Genes: EC042_2890, EC042_2043, EC042_1021, EC042_2033, EC042_0569, EC042_2616, EC042_0708, EC042_3865, EC042_3864, EC042_2718, EC042_0028, EC042_0677, EC042_4495, EC042_3101, EC042_4631, EC042_2346, EC042_1881, EC042_1880, EC042_0193, EC042_0985, EC042_1885, EC042_3645, EC042_1806, EC042_4733